Pathway: Biosynthesis of secondary metabolites - Shigella flexneri 2003036 (part 3 of 3)
KEGG pathway sfn01110
Organism: Shigella flexneri 2003036 (Prokaryotes > Bacteria > Enterobacteria > Shigella)
The steps and any description are KEGG's general ones. This genome's genes are matched to them by orthology.

Further reactions
* Phosphatidylserine <=> Phosphatidylethanolamine. Phosphatidylserine <=> Phosphatidylethanolamine + CO2 (R02055, EC 4.1.1.65). Catalysed by phosphatidylserine decarboxylase: SFy_6196.
* Phosphatidate <=> 1-Acyl-sn-glycerol 3-phosphate. Phosphatidate + CoA <=> 1-Acyl-sn-glycerol 3-phosphate + Acyl-CoA (R02241, EC 2.3.1.51). Catalysed by 1-acyl-sn-glycerol-3-phosphate acyltransferase: SFy_4370.
* 1,2-Diacyl-sn-glycerol <=> Phosphatidate. ATP + 1,2-Diacyl-sn-glycerol <=> ADP + Phosphatidate (R02240, EC 2.7.1.107). Catalysed by diacylglycerol kinase (ATP): SFy_5980.
* Phosphatidylcholine <=> (9Z,12Z,15Z)-Octadecatrienoic acid. Phosphatidylcholine + H2O <=> 1-Acyl-sn-glycero-3-phosphocholine + (9Z,12Z,15Z)-Octadecatrienoic acid (R07859, EC 3.1.1.4). Catalysed by phospholipase A1/A2: SFy_5563.
* Phosphatidylcholine <=> (9Z,12Z,15Z)-Octadecatrienoic acid. Phosphatidylcholine + H2O <=> 2-Acyl-sn-glycero-3-phosphocholine + (9Z,12Z,15Z)-Octadecatrienoic acid (R07860, EC 3.1.1.32). Catalysed by phospholipase A1/A2: SFy_5563.
* ADP <=> ATP. ATP + NDP <=> ADP + Nucleoside triphosphate (R00331, EC 2.7.4.6). Catalysed by nucleoside-diphosphate kinase: SFy_3645.
* L-Glutamate 5-semialdehyde <=> L-Glutamyl 5-phosphate. L-Glutamate 5-semialdehyde + Orthophosphate + NADP+ <=> L-Glutamyl 5-phosphate + NADPH + H+ (R03313, EC 1.2.1.41). Catalysed by glutamate-5-semialdehyde dehydrogenase: SFy_0396.
* N-Acetyl-L-glutamate 5-semialdehyde <=> N-Acetyl-L-glutamate 5-phosphate. N-Acetyl-L-glutamate 5-semialdehyde + Orthophosphate + NADP+ <=> N-Acetyl-L-glutamate 5-phosphate + NADPH + H+ (R03443, EC 1.2.1.38). Catalysed by N-acetyl-gamma-glutamyl-phosphate reductase: SFy_5775.
* L-Ornithine <=> Putrescine. L-Ornithine <=> Putrescine + CO2 (R00670, EC 4.1.1.17). Catalysed by ornithine decarboxylase: SFy_0812, SFy_4217.
* S-Adenosylmethioninamine + Putrescine <=> Spermidine. S-Adenosylmethioninamine + Putrescine <=> 5'-Methylthioadenosine + Spermidine (R01920, EC 2.5.1.16). Catalysed by spermidine synthase: SFy_0154.
* sn-Glycerol 3-phosphate <=> Glycerone phosphate. sn-Glycerol 3-phosphate + NAD+ <=> Glycerone phosphate + NADH + H+ (R00842, EC 1.1.1.94). Catalysed by glycerol-3-phosphate dehydrogenase (NAD(P)+): SFy_5200.
* sn-Glycerol 3-phosphate <=> Glycerone phosphate. sn-Glycerol 3-phosphate + NADP+ <=> Glycerone phosphate + NADPH + H+ (R00844, EC 1.1.1.94). Catalysed by glycerol-3-phosphate dehydrogenase (NAD(P)+): SFy_5200.
* sn-Glycerol 3-phosphate <=> Glycerone phosphate. sn-Glycerol 3-phosphate + FAD <=> Glycerone phosphate + FADH2 (R00848, EC 1.1.5.3). Catalysed by glycerol-3-phosphate dehydrogenase subunit B: SFy_3304; glycerol-3-phosphate dehydrogenase subunit C: SFy_3308.
* sn-Glycerol 3-phosphate <=> 1-Acyl-sn-glycerol 3-phosphate. sn-Glycerol 3-phosphate + Acyl-CoA <=> 1-Acyl-sn-glycerol 3-phosphate + CoA (R00851, EC 2.3.1.15). Catalysed by glycerol-3-phosphate O-acyltransferase: SFy_5981.
* D-Ribulose 5-phosphate <=> D-Xylulose 5-phosphate (R01529, EC 5.1.3.1). Catalysed by ribulose-phosphate 3-epimerase: SFy_4837.
* 2-Polyprenyl-6-methoxyphenol <=> 2-Polyprenyl-6-methoxy-1,4-benzoquinone. 2-Polyprenyl-6-methoxyphenol + Oxygen <=> 2-Polyprenyl-6-methoxy-1,4-benzoquinone + H2O (R08773, EC 1.14.13.-). Catalysed by 2-octaprenyl-6-methoxyphenol hydroxylase: SFy_4120.
* 2-Polyprenyl-6-methoxy-1,4-benzoquinone <=> 2-Polyprenyl-3-methyl-6-methoxy-1,4-benzoquinone. 2-Polyprenyl-6-methoxy-1,4-benzoquinone + S-Adenosyl-L-methionine <=> 2-Polyprenyl-3-methyl-6-methoxy-1,4-benzoquinone + S-Adenosyl-L-homocysteine (R08774). Catalysed by demethylmenaquinone methyltransferase / 2-methoxy-6-polyprenyl-1,4-benzoquinol methylase: SFy_5579.
* 2-Polyprenyl-3-methyl-6-methoxy-1,4-benzoquinone <=> 2-Polyprenyl-3-methyl-5-hydroxy-6-methoxy-1,4-benzoquinone. 2-Polyprenyl-3-methyl-6-methoxy-1,4-benzoquinone + Reduced acceptor + Oxygen <=> 2-Polyprenyl-3-methyl-5-hydroxy-6-methoxy-1,4-benzoquinone + Acceptor + H2O (R08775, EC 1.14.13.-). Catalysed by 3-demethoxyubiquinol 3-hydroxylase: SFy_0845.
* D-Fructose 6-phosphate <=> D-Fructose 1,6-bisphosphate. ATP + D-Fructose 6-phosphate <=> ADP + D-Fructose 1,6-bisphosphate (R00756, EC 2.7.1.11). Catalysed by 6-phosphofructokinase 1: SFy_5710; 6-phosphofructokinase 2: SFy_2160.
* D-Fructose 1,6-bisphosphate <=> Glycerone phosphate + D-Glyceraldehyde 3-phosphate (R01068, EC 4.1.2.13). Catalysed by fructose-bisphosphate aldolase, class II: SFy_4142; fructose-bisphosphate aldolase, class I: SFy_3048.
* D-Glyceraldehyde 3-phosphate <=> Glycerone phosphate (R01015, EC 5.3.1.1). Catalysed by triosephosphate isomerase (TIM): SFy_5716.
* D-Glyceraldehyde 3-phosphate <=> 3-Phospho-D-glyceroyl phosphate. D-Glyceraldehyde 3-phosphate + Orthophosphate + NAD+ <=> 3-Phospho-D-glyceroyl phosphate + NADH + H+ (R01061, EC 1.2.1.12). Catalysed by glyceraldehyde 3-phosphate dehydrogenase (phosphorylating): SFy_2063, SFy_2569.
* D-Ribose 5-phosphate <=> 5-Phospho-alpha-D-ribose 1-diphosphate. ATP + D-Ribose 5-phosphate <=> AMP + 5-Phospho-alpha-D-ribose 1-diphosphate (R01049, EC 2.7.6.1). Catalysed by ribose-phosphate pyrophosphokinase: SFy_1749.
* D-Ribose 5-phosphate <=> D-Ribulose 5-phosphate (R01056, EC 5.3.1.6). Catalysed by ribose 5-phosphate isomerase A: SFy_4129.
* D-Fructose 6-phosphate <=> D-Fructose 1,6-bisphosphate. D-Fructose 1,6-bisphosphate + H2O <=> D-Fructose 6-phosphate + Orthophosphate (R00762, EC 3.1.3.11). Catalysed by fructose-1,6-bisphosphatase II: SFy_4156, SFy_5723; fructose-1,6-bisphosphatase I: SFy_6113.
* 2-Oxoadipate <=> Glutaryl-CoA. 2-Oxoadipate + CoA + NAD+ <=> Glutaryl-CoA + CO2 + NADH + H+ (R01933, EC 1.2.1.-). Catalysed by dihydrolipoyl dehydrogenase: SFy_0144; 2-oxoglutarate dehydrogenase E2 component (dihydrolipoamide succinyltransferase): SFy_0760.
* Indole <=> L-Tryptophan. L-Serine + Indole <=> L-Tryptophan + H2O (R00674, EC 4.2.1.20). Catalysed by tryptophan synthase alpha chain: SFy_1815; tryptophan synthase beta chain: SFy_1816.
* S-Adenosyl-L-methionine <=> S-Adenosylmethioninamine. S-Adenosyl-L-methionine + H+ <=> S-Adenosylmethioninamine + CO2 (R00178, EC 4.1.1.50). Catalysed by S-adenosylmethionine decarboxylase: SFy_0153.
* Shikimate <=> 3-Dehydroshikimate. Shikimate + NAD+ <=> 3-Dehydroshikimate + NADH + H+ (R06847, EC 1.1.1.282). Catalysed by quinate/shikimate dehydrogenase: SFy_2467.
* L-Arginine <=> Agmatine. L-Arginine <=> Agmatine + CO2 (R00566, EC 4.1.1.19). Catalysed by arginine decarboxylase: SFy_5893; arginine decarboxylase: SFy_4173.
* Agmatine <=> Putrescine. Agmatine + H2O <=> Putrescine + Urea (R01157, EC 3.5.3.11). Catalysed by agmatinase: SFy_4168.
* Prephenate <=> 3-(4-Hydroxyphenyl)pyruvate. Prephenate + NAD+ <=> 3-(4-Hydroxyphenyl)pyruvate + CO2 + NADH + H+ (R01728, EC 1.3.1.12). Catalysed by chorismate mutase / prephenate dehydrogenase: SFy_3777.
* Isocitrate <=> Oxalosuccinate. Isocitrate + NADP+ <=> Oxalosuccinate + NADPH + H+ (R01899, EC 1.1.1.42). Catalysed by isocitrate dehydrogenase: SFy_1668.
* Oxalosuccinate <=> 2-Oxoglutarate. Oxalosuccinate <=> 2-Oxoglutarate + CO2 (R00268, EC 1.1.1.42). Catalysed by isocitrate dehydrogenase: SFy_1668.
* (S)-Malate <=> Oxaloacetate. (S)-Malate + Quinone <=> Oxaloacetate + Hydroquinone (R00361, EC 1.1.5.4). Catalysed by malate dehydrogenase (quinone): SFy_3256.
* (S)-Malate <=> Fumarate. (S)-Malate <=> Fumarate + H2O (R01082, EC 4.2.1.2). Catalysed by fumarate hydratase D: SFy_2440; fumarate hydratase, class I: SFy_2337, SFy_5884; fumarate hydratase, class II: SFy_2336; fumarate hydratase E: SFy_4155.
* D-Glucose 1-phosphate <=> alpha-D-Glucose 6-phosphate (R00959, EC 5.4.2.2). Catalysed by phosphoglucomutase: SFy_0818.
* alpha-D-Glucose 6-phosphate <=> beta-D-Glucose 6-phosphate (R02739, EC 5.1.3.15, 5.3.1.9). Catalysed by glucose-6-phosphate 1-epimerase: SFy_2061; glucose-6-phosphate isomerase: SFy_6003.
* beta-D-Glucose 6-phosphate <=> D-Glucono-1,5-lactone 6-phosphate. beta-D-Glucose 6-phosphate + NADP+ <=> D-Glucono-1,5-lactone 6-phosphate + NADPH + H+ (R02736, EC 1.1.1.363, 1.1.1.49). Catalysed by glucose-6-phosphate 1-dehydrogenase: SFy_2669.
* D-Glucono-1,5-lactone 6-phosphate <=> 6-Phospho-D-gluconate. D-Glucono-1,5-lactone 6-phosphate + H2O <=> 6-Phospho-D-gluconate (R02035, EC 3.1.1.31). Catalysed by 6-phosphogluconolactonase: SFy_1205.
* 6-Phospho-D-gluconate <=> D-Ribulose 5-phosphate. 6-Phospho-D-gluconate + NADP+ <=> D-Ribulose 5-phosphate + CO2 + NADPH + H+ (R01528, EC 1.1.1.44). Catalysed by 6-phosphogluconate dehydrogenase: SFy_2978.
* 6-Phospho-D-gluconate <=> D-Ribulose 5-phosphate. 6-Phospho-D-gluconate + NAD+ <=> D-Ribulose 5-phosphate + CO2 + NADH + H+ (R10221, EC 1.1.1.343). Catalysed by 6-phosphogluconate dehydrogenase: SFy_2978.
* beta-D-Glucose 6-phosphate <=> D-Glucono-1,5-lactone 6-phosphate. beta-D-Glucose 6-phosphate + NAD+ <=> D-Glucono-1,5-lactone 6-phosphate + NADH + H+ (R10907, EC 1.1.1.363). Catalysed by glucose-6-phosphate 1-dehydrogenase: SFy_2669.
* alpha-D-Glucose 6-phosphate <=> beta-D-Fructose 6-phosphate (R02740, EC 5.3.1.9). Catalysed by glucose-6-phosphate isomerase: SFy_6003.
* alpha-D-Glucose 6-phosphate <=> D-Fructose 6-phosphate (R13199, EC 5.3.1.9). Catalysed by glucose-6-phosphate isomerase: SFy_6003.
* D-Glucose 1-phosphate <=> D-Glucose 6-phosphate (R08639, EC 5.4.2.2). Catalysed by phosphoglucomutase: SFy_0818.
* D-Glucose 6-phosphate <=> D-Glucose. ATP + D-Glucose <=> ADP + D-Glucose 6-phosphate (R00299, EC 2.7.1.2). Catalysed by glucokinase: SFy_3482.
* D-Gluconic acid <=> 6-Phospho-D-gluconate. ATP + D-Gluconic acid <=> ADP + 6-Phospho-D-gluconate (R01737, EC 2.7.1.12). Catalysed by gluconokinase: SFy_4921.
* D-Glucose <=> D-Glucono-1,5-lactone. D-Glucose + Ubiquinone <=> D-Glucono-1,5-lactone + Ubiquinol (R06620, EC 1.1.5.2). Catalysed by quinoprotein glucose dehydrogenase: SFy_0158.
* D-Glucose 6-phosphate <=> D-Fructose 6-phosphate (R00771, EC 5.3.1.9). Catalysed by glucose-6-phosphate isomerase: SFy_6003.
* 1D-myo-Inositol 3-phosphate <=> myo-Inositol. 1D-myo-Inositol 3-phosphate + H2O <=> myo-Inositol + Orthophosphate (R01187, EC 3.1.3.25). Catalysed by myo-inositol-1(or 4)-monophosphatase: SFy_3666.
* Starch <=> D-Glucose 1-phosphate. Starch + Orthophosphate <=> Amylose + D-Glucose 1-phosphate (R02111, EC 2.4.1.1). Catalysed by glycogen phosphorylase: SFy_4893; 4-alpha-glucanotransferase: SFy_4891.
* alpha,alpha-Trehalose <=> D-Glucose. alpha,alpha-Trehalose + H2O <=> 2 D-Glucose (R00010, EC 3.2.1.28). Catalysed by alpha,alpha-trehalase: SFy_1736, SFy_5048.
* L-Homoserine <=> O-Succinyl-L-homoserine. Succinyl-CoA + L-Homoserine <=> CoA + O-Succinyl-L-homoserine (R01777, EC 2.3.1.46). Catalysed by homoserine O-succinyltransferase/O-acetyltransferase: SFy_5848.
* O-Succinyl-L-homoserine <=> Succinate + L-Cystathionine. O-Succinyl-L-homoserine + L-Cysteine <=> L-Cystathionine + Succinate (R03260, EC 2.5.1.48). Catalysed by cystathionine gamma-synthase: SFy_5743.
* Succinate <=> Succinyl-CoA. ATP + Succinate + CoA <=> ADP + Orthophosphate + Succinyl-CoA (R00405, EC 6.2.1.5). Catalysed by succinyl-CoA synthetase alpha subunit: SFy_0756; succinyl-CoA synthetase beta subunit: SFy_0758.
* Succinate <=> Fumarate. Quinone + Succinate <=> Hydroquinone + Fumarate (R02164, EC 1.3.5.1). Catalysed by succinate dehydrogenase flavoprotein subunit: SFy_0768; succinate dehydrogenase iron-sulfur subunit: SFy_0766; succinate dehydrogenase cytochrome b subunit: SFy_0771; succinate dehydrogenase membrane anchor subunit: SFy_0769; succinate dehydrogenase flavoprotein subunit: SFy_6186; succinate dehydrogenase iron-sulfur subunit: SFy_6185; succinate dehydrogenase subunit C: SFy_6184; succinate dehydrogenase subunit D: SFy_6183.
* L-Threonine <=> Glycine. L-Threonine <=> Glycine + Acetaldehyde (R00751, EC 4.1.2.48). Catalysed by threonine aldolase: SFy_1115.
* L-Threonine <=> 2-Oxobutanoate. L-Threonine <=> 2-Oxobutanoate + Ammonia (R00996, EC 4.3.1.19). Catalysed by threonine dehydratase: SFy_4509, SFy_5497.
* Fe-coproporphyrin III <=> Coproporphyrin III. Fe-coproporphyrin III + 2 H+ <=> Coproporphyrin III + Fe2+ (R11329, EC 4.99.1.9). Catalysed by protoporphyrin/coproporphyrin ferrochelatase: SFy_0531.
* AMP <=> ADP. ATP + AMP <=> 2 ADP (R00127, EC 2.7.4.3). Catalysed by adenylate kinase: SFy_0530.
* IMP <=> 1-(5'-Phosphoribosyl)-5-formamido-4-imidazolecarboxamide. IMP + H2O <=> 1-(5'-Phosphoribosyl)-5-formamido-4-imidazolecarboxamide (R01127, EC 3.5.4.10). Catalysed by phosphoribosylaminoimidazolecarboxamide formyltransferase / IMP cyclohydrolase: SFy_5843.
* IMP <=> Xanthosine 5'-phosphate. IMP + NAD+ + H2O <=> Xanthosine 5'-phosphate + NADH + H+ (R01130, EC 1.1.1.205). Catalysed by IMP dehydrogenase: SFy_3634.
* Xanthosine 5'-phosphate <=> Xanthine. Xanthosine 5'-phosphate + Diphosphate <=> Xanthine + 5-Phospho-alpha-D-ribose 1-diphosphate (R02142, EC 2.4.2.22, 2.4.2.8). Catalysed by hypoxanthine phosphoribosyltransferase: SFy_0159; xanthine phosphoribosyltransferase: SFy_0386.
* Xanthosine 5'-phosphate <=> Xanthosine. Xanthosine 5'-phosphate + H2O <=> Xanthosine + Orthophosphate (R02719, EC 3.1.3.5). Catalysed by 5'-nucleotidase: SFy_0839; 5'/3'-nucleotidase: SFy_3938; 5'-nucleotidase / UDP-sugar diphosphatase: SFy_0538.
* Xanthosine <=> Xanthine. Xanthosine + Orthophosphate <=> Xanthine + alpha-D-Ribose 1-phosphate (R02297, EC 2.4.2.1). Catalysed by purine-nucleoside phosphorylase: SFy_6341; purine/pyrimidine-nucleoside phosphorylase: SFy_0409.
* L-Asparagine <=> L-Aspartate. ATP + L-Aspartate + Ammonia <=> AMP + Diphosphate + L-Asparagine (R00483, EC 6.3.1.1). Catalysed by aspartate--ammonia ligase: SFy_5454.
* L-Asparagine <=> L-Aspartate. L-Asparagine + H2O <=> L-Aspartate + Ammonia (R00485, EC 3.5.1.1). Catalysed by L-asparaginase / beta-aspartyl-peptidase: SFy_1057.
* Sulfate <=> Adenylyl sulfate. ATP + Sulfate <=> Diphosphate + Adenylyl sulfate (R00529, EC 2.7.7.4). Catalysed by sulfate adenylyltransferase subunit 1: SFy_3945; sulfate adenylyltransferase subunit 2: SFy_3947.
* L-Asparagine <=> L-Aspartate. ATP + L-Aspartate + L-Glutamine + H2O <=> AMP + Diphosphate + L-Asparagine + L-Glutamate (R00578, EC 6.3.5.4). Catalysed by asparagine synthase (glutamine-hydrolysing): SFy_0842, SFy_0843.
* N-Acetylornithine <=> L-Ornithine. N-Acetylornithine + H2O <=> Acetate + L-Ornithine (R00669, EC 3.5.1.16). Catalysed by acetylornithine deacetylase: SFy_5773.
* Ethanol <=> Acetaldehyde. Ethanol + NADP+ <=> Acetaldehyde + NADPH + H+ (R00746, EC 1.1.1.2). Catalysed by alcohol/geraniol dehydrogenase (NADP+): SFy_6065.
* Ethanol <=> Acetaldehyde. Ethanol + NAD+ <=> Acetaldehyde + NADH + H+ (R00754, EC 1.1.1.1). Catalysed by acetaldehyde dehydrogenase / alcohol dehydrogenase: SFy_1786; alcohol dehydrogenase, propanol-preferring: SFy_2502; alcohol dehydrogenase: SFy_5170.
* 5-Phosphoribosylamine <=> 5-Phospho-alpha-D-ribose 1-diphosphate. 5-Phosphoribosylamine + Diphosphate + L-Glutamate <=> L-Glutamine + 5-Phospho-alpha-D-ribose 1-diphosphate + H2O (R01072, EC 2.4.2.14). Catalysed by amidophosphoribosyltransferase: SFy_3395.
* L-Leucine <=> 4-Methyl-2-oxopentanoate. L-Leucine + 2-Oxoglutarate <=> 4-Methyl-2-oxopentanoate + L-Glutamate (R01090, EC 2.6.1.42). Catalysed by branched-chain amino acid aminotransferase: SFy_5495.
* Phenyllactate <=> Phenylpyruvate. Phenyllactate + NAD+ <=> Phenylpyruvate + NADH + H+ (R01370, EC 1.1.1.237). Catalysed by hydroxycarboxylate dehydrogenase B: SFy_1020.
* Phenyllactate <=> Phenylpyruvate. Phenyllactate + NADP+ <=> Phenylpyruvate + NADPH + H+ (R01371, EC 1.1.1.237). Catalysed by hydroxycarboxylate dehydrogenase B: SFy_1020.
* alpha-D-Glucose <=> beta-D-Glucose (R01602, EC 5.1.3.3). Catalysed by aldose 1-epimerase: SFy_0724, SFy_3678, SFy_5646.
* beta-D-Glucose <=> beta-D-Glucose 6-phosphate. ATP + beta-D-Glucose <=> ADP + beta-D-Glucose 6-phosphate (R01600, EC 2.7.1.2). Catalysed by glucokinase: SFy_3482.
* Apo-[acyl-carrier protein] <=> Acyl-carrier protein. CoA + Apo-[acyl-carrier protein] <=> Adenosine 3',5'-bisphosphate + Acyl-carrier protein (R01625, EC 2.7.8.7). Catalysed by holo-[acyl-carrier protein] synthase: SFy_3729; enterobactin synthetase component D / holo-[acyl-carrier protein] synthase: SFy_0640.
* alpha-D-Glucose <=> alpha-D-Glucose 6-phosphate. ATP + alpha-D-Glucose <=> ADP + alpha-D-Glucose 6-phosphate (R01786, EC 2.7.1.2). Catalysed by glucokinase: SFy_3482.
* (S)-3-Hydroxybutanoyl-CoA <=> Acetoacetyl-CoA. (S)-3-Hydroxybutanoyl-CoA + NAD+ <=> Acetoacetyl-CoA + NADH + H+ (R01975, EC 1.1.1.35). Catalysed by 3-hydroxyacyl-CoA dehydrogenase / enoyl-CoA hydratase / 3-hydroxybutyryl-CoA epimerase: SFy_3435; 3-hydroxyacyl-CoA dehydrogenase / enoyl-CoA hydratase / 3-hydroxybutyryl-CoA epimerase / enoyl-CoA isomerase: SFy_5595.
* N-Acetylornithine <=> N-Acetyl-L-glutamate 5-semialdehyde. N-Acetylornithine + 2-Oxoglutarate <=> N-Acetyl-L-glutamate 5-semialdehyde + L-Glutamate (R02283, EC 2.6.1.11). Catalysed by acetylornithine/N-succinyldiaminopimelate aminotransferase: SFy_2116.
* Bilirubin beta-diglucuronide <=> D-Urobilinogen. Bilirubin beta-diglucuronide + 2 H2O + 3 Reduced acceptor <=> D-Urobilinogen + 2 D-Glucuronate + 3 Acceptor (R04979, EC 3.2.1.31). Catalysed by beta-glucuronidase: SFy_2345.
* Prunasin <=> Mandelonitrile. Prunasin + H2O <=> Mandelonitrile + D-Glucose (R02558, EC 3.2.1.21). Catalysed by beta-glucosidase: SFy_3143.
* Prunasin <=> Amygdalin. Prunasin + D-Glucose <=> Amygdalin + H2O (R02985, EC 3.2.1.21). Catalysed by beta-glucosidase: SFy_3143.
* (S)-3-Hydroxybutanoyl-CoA <=> Crotonoyl-CoA. (S)-3-Hydroxybutanoyl-CoA <=> Crotonoyl-CoA + H2O (R03026, EC 4.2.1.17). Catalysed by 3-hydroxyacyl-CoA dehydrogenase / enoyl-CoA hydratase / 3-hydroxybutyryl-CoA epimerase: SFy_3435; 3-hydroxyacyl-CoA dehydrogenase / enoyl-CoA hydratase / 3-hydroxybutyryl-CoA epimerase / enoyl-CoA isomerase: SFy_5595.
* (R)-3-(4-Hydroxyphenyl)lactate <=> 3-(4-Hydroxyphenyl)pyruvate. (R)-3-(4-Hydroxyphenyl)lactate + NAD+ <=> 3-(4-Hydroxyphenyl)pyruvate + NADH + H+ (R03337, EC 1.1.1.237). Catalysed by hydroxycarboxylate dehydrogenase B: SFy_1020.
* (R)-3-(4-Hydroxyphenyl)lactate <=> 3-(4-Hydroxyphenyl)pyruvate. (R)-3-(4-Hydroxyphenyl)lactate + NADP+ <=> 3-(4-Hydroxyphenyl)pyruvate + NADPH + H+ (R03339, EC 1.1.1.237). Catalysed by hydroxycarboxylate dehydrogenase B: SFy_1020.
* 5-Phosphoribosylamine <=> 5'-Phosphoribosylglycinamide. ATP + 5-Phosphoribosylamine + Glycine <=> ADP + Orthophosphate + 5'-Phosphoribosylglycinamide (R04144, EC 6.3.4.13). Catalysed by phosphoribosylamine---glycine ligase: SFy_5841.
* 5'-Phosphoribosylglycinamide <=> 5'-Phosphoribosyl-N-formylglycinamide. 10-Formyltetrahydrofolate + 5'-Phosphoribosylglycinamide <=> Tetrahydrofolate + 5'-Phosphoribosyl-N-formylglycinamide (R04325, EC 2.1.2.2). Catalysed by phosphoribosylglycinamide formyltransferase 1: SFy_3619.
* 5'-Phosphoribosyl-N-formylglycinamide <=> 2-(Formamido)-N1-(5'-phosphoribosyl)acetamidine. ATP + 5'-Phosphoribosyl-N-formylglycinamide + L-Glutamine + H2O <=> ADP + Orthophosphate + 2-(Formamido)-N1-(5'-phosphoribosyl)acetamidine + L-Glutamate (R04463, EC 6.3.5.3). Catalysed by phosphoribosylformylglycinamidine synthase: SFy_3699.
* 2-(Formamido)-N1-(5'-phosphoribosyl)acetamidine <=> Aminoimidazole ribotide. ATP + 2-(Formamido)-N1-(5'-phosphoribosyl)acetamidine <=> ADP + Orthophosphate + Aminoimidazole ribotide (R04208, EC 6.3.3.1). Catalysed by phosphoribosylformylglycinamidine cyclo-ligase: SFy_3618.
* Aminoimidazole ribotide <=> 5-Carboxyamino-1-(5-phospho-D-ribosyl)imidazole. ATP + Aminoimidazole ribotide + HCO3- <=> ADP + Orthophosphate + 5-Carboxyamino-1-(5-phospho-D-ribosyl)imidazole (R07404, EC 6.3.4.18). Catalysed by 5-(carboxyamino)imidazole ribonucleotide synthase: SFy_0576.
* 5-Carboxyamino-1-(5-phospho-D-ribosyl)imidazole <=> 1-(5-Phospho-D-ribosyl)-5-amino-4-imidazolecarboxylate (R07405, EC 5.4.99.18). Catalysed by 5-(carboxyamino)imidazole ribonucleotide mutase: SFy_0577.
* 1-(5-Phospho-D-ribosyl)-5-amino-4-imidazolecarboxylate <=> 1-(5'-Phosphoribosyl)-5-amino-4-(N-succinocarboxamide)-imidazole. ATP + 1-(5-Phospho-D-ribosyl)-5-amino-4-imidazolecarboxylate + L-Aspartate <=> ADP + Orthophosphate + 1-(5'-Phosphoribosyl)-5-amino-4-(N-succinocarboxamide)-imidazole (R04591, EC 6.3.2.6). Catalysed by phosphoribosylaminoimidazole-succinocarboxamide synthase: SFy_3584.
* 1-(5'-Phosphoribosyl)-5-amino-4-(N-succinocarboxamide)-imidazole <=> 1-(5'-Phosphoribosyl)-5-amino-4-imidazolecarboxamide. 1-(5'-Phosphoribosyl)-5-amino-4-(N-succinocarboxamide)-imidazole <=> Fumarate + 1-(5'-Phosphoribosyl)-5-amino-4-imidazolecarboxamide (R04559, EC 4.3.2.2). Catalysed by adenylosuccinate lyase: SFy_1662.
* 1-(5'-Phosphoribosyl)-5-amino-4-imidazolecarboxamide <=> 1-(5'-Phosphoribosyl)-5-formamido-4-imidazolecarboxamide. 10-Formyltetrahydrofolate + 1-(5'-Phosphoribosyl)-5-amino-4-imidazolecarboxamide <=> Tetrahydrofolate + 1-(5'-Phosphoribosyl)-5-formamido-4-imidazolecarboxamide (R04560, EC 2.1.2.3). Catalysed by phosphoribosylaminoimidazolecarboxamide formyltransferase / IMP cyclohydrolase: SFy_5843.
* 5'-Phosphoribosylglycinamide <=> 5'-Phosphoribosyl-N-formylglycinamide. Formate + ATP + 5'-Phosphoribosylglycinamide <=> ADP + Orthophosphate + 5'-Phosphoribosyl-N-formylglycinamide (R06974, EC 6.3.1.21). Catalysed by phosphoribosylglycinamide formyltransferase 2: SFy_2666.
* (2S,3S)-3-Hydroxy-2-methylbutanoyl-CoA <=> 2-Methylacetoacetyl-CoA. (2S,3S)-3-Hydroxy-2-methylbutanoyl-CoA + NAD+ <=> 2-Methylacetoacetyl-CoA + NADH + H+ (R04203, EC 1.1.1.35). Catalysed by 3-hydroxyacyl-CoA dehydrogenase / enoyl-CoA hydratase / 3-hydroxybutyryl-CoA epimerase: SFy_3435; 3-hydroxyacyl-CoA dehydrogenase / enoyl-CoA hydratase / 3-hydroxybutyryl-CoA epimerase / enoyl-CoA isomerase: SFy_5595.
* (2S,3S)-3-Hydroxy-2-methylbutanoyl-CoA <=> 2-Methylbut-2-enoyl-CoA. (2S,3S)-3-Hydroxy-2-methylbutanoyl-CoA <=> 2-Methylbut-2-enoyl-CoA + H2O (R04204, EC 4.2.1.17). Catalysed by 3-hydroxyacyl-CoA dehydrogenase / enoyl-CoA hydratase / 3-hydroxybutyryl-CoA epimerase: SFy_3435; 3-hydroxyacyl-CoA dehydrogenase / enoyl-CoA hydratase / 3-hydroxybutyryl-CoA epimerase / enoyl-CoA isomerase: SFy_5595.
* 2-Octaprenyl-6-methoxy-1,4-benzoquinone <=> 2-Octaprenyl-3-methyl-6-methoxy-1,4-benzoquinone. 2-Octaprenyl-6-methoxy-1,4-benzoquinone + S-Adenosyl-L-methionine <=> 2-Octaprenyl-3-methyl-6-methoxy-1,4-benzoquinone + S-Adenosyl-L-homocysteine (R04990). Catalysed by demethylmenaquinone methyltransferase / 2-methoxy-6-polyprenyl-1,4-benzoquinol methylase: SFy_5579.
* 2-Octaprenyl-3-methyl-5-hydroxy-6-methoxy-1,4-benzoquinone <=> Ubiquinone-8. 2-Octaprenyl-3-methyl-5-hydroxy-6-methoxy-1,4-benzoquinone + S-Adenosyl-L-methionine <=> Ubiquinone-8 + S-Adenosyl-L-homocysteine (R05614, EC 2.1.1.64). Catalysed by 2-polyprenyl-6-hydroxyphenyl methylase / 3-demethylubiquinone-9 3-methyltransferase: SFy_3286.
* Links Sinigrin and Sinigrin-6-phosphate. Sinigrin + Protein N(pi)-phospho-L-histidine <=> Sinigrin-6-phosphate + Protein histidine (R13791, EC 2.7.1.-). Catalysed by beta-glucoside PTS system EIICBA component: SFy_5327.
* UDP-glucose <=> D-Glucose 1-phosphate. UTP + D-Glucose 1-phosphate <=> Diphosphate + UDP-glucose (R00289, EC 2.7.7.9). Catalysed by UTP--glucose-1-phosphate uridylyltransferase: SFy_1781, SFy_2990.
* D-Fructose <=> D-Fructose 6-phosphate. ATP + D-Fructose <=> ADP + D-Fructose 6-phosphate (R00760, EC 2.7.1.4). Catalysed by fructokinase: SFy_0413.
* Sucrose <=> D-Fructose. Sucrose + H2O <=> D-Fructose + D-Glucose (R00801, EC 3.2.1.20, 3.2.1.26). Catalysed by alpha-glucosidase: SFy_0425; beta-fructofuranosidase: SFy_3448.
* alpha,alpha'-Trehalose 6-phosphate <=> alpha,alpha-Trehalose. alpha,alpha'-Trehalose 6-phosphate + H2O <=> alpha,alpha-Trehalose + Orthophosphate (R02778, EC 3.1.3.12). Catalysed by trehalose 6-phosphate phosphatase: SFy_2779.
* Enzyme N6-(dihydrolipoyl)lysine + NAD+ <=> Enzyme N6-(lipoyl)lysine + NADH + H+ (R07618, EC 1.8.1.4). Catalysed by dihydrolipoyl dehydrogenase: SFy_0144.
* Sinigrin-6-phosphate + H2O <=> Allyl isothiocyanate + Sulfate + D-Glucose 6-phosphate (R13792, EC 3.2.1.86). Catalysed by 6-phospho-beta-glucosidase: SFy_4110, SFy_5328.

Other genes on the map
* SFy_4905: thiosulfate sulfurtransferase [K02439; EC 2.8.1.1]
* SFy_1579: Phosphate acyltransferase [K03621; EC 2.3.1.274]
* SFy_4566: 2-(all-trans-polyprenyl)phenol 6-hydroxylase (prephenate) accessory factor UbiT [K24843]

Modules complete in this genome
* Valine/isoleucine biosynthesis, pyruvate => valine / 2-oxobutanoate => isoleucine (M00019)
* Cysteine biosynthesis, serine => cysteine (M00021)
* Shikimate pathway, phosphoenolpyruvate + erythrose-4P => chorismate (M00022)
* Tryptophan biosynthesis, chorismate => tryptophan (M00023)
* Phenylalanine biosynthesis, chorismate => phenylpyruvate => phenylalanine (M00024)
* Riboflavin biosynthesis, plants and bacteria, GTP => riboflavin/FMN/FAD (M00125)
* C10-C20 isoprenoid biosynthesis, bacteria (M00364)
* Histidine biosynthesis, PRPP => histidine (M00026)
* Glyoxylate cycle (M00012)
* Menaquinone biosynthesis, chorismate (+ polyprenyl-PP) => menaquinol (M00116)
* Ubiquinone biosynthesis, prokaryotes, chorismate (+ polyprenyl-PP) => ubiquinol (M00117)
* Pantothenate biosynthesis, valine/L-aspartate => pantothenate (M00119)
* Threonine biosynthesis, aspartate => homoserine => threonine (M00018)
* Heme biosynthesis, plants and bacteria, glutamate => heme (M00121)
* C5 isoprenoid biosynthesis, non-mevalonate pathway (M00096)
* Leucine biosynthesis, 2-oxoisovalerate => 2-oxoisocaproate (M00432)
* Siroheme biosynthesis, glutamyl-tRNA => siroheme (M00846)
* dTDP-L-Rha biosynthesis, Glc-1P => dTDP-L-Rha (M00793)
* Aerobactin biosynthesis, lysine => aerobactin (M00918)
* Ubiquinone biosynthesis, O2-independent, prokaryotes, chorismate (+ polyprenyl-PP) => ubiquinol (M00989)
